Methionine Metabolism in Homo sapiens
Subsystem of rbc (FBA) (matthiaskoenig/sbmlutils), a genome-scale metabolic model of Homo sapiens. It holds 3 reactions and 4 genes.

1. Methionine adenosyltransferase (METAT), EC 2.5.1.6
   ATP + H2O + L-Methionine -> S-Adenosyl-L-methionine + Phosphate + Diphosphate  (cytosol)
   Genes: Mat1a_AT1 or Mat2ab1 or Mat2ab2

2. Band membrane protein-methyltransferase (BANDMT)
   S-Adenosyl-L-methionine + Band membrane protein (universal, erythrocyte -> 2.1,3,4.1) <-> S-Adenosyl-L-homocysteine + Band membrane protein (methylated, universal, erythrocyte -> 2.1,3,4.1) + H+  (cytosol)

3. Adenosylhomocysteinase (AHCi), EC 3.3.1.1
   S-Adenosyl-L-homocysteine + H2O <-> Adenosine + L-Homocysteine  (cytosol)
   Genes: Ahcy_AT1

Genes: Ahcy_AT1, Mat1a_AT1, Mat2ab1, Mat2ab2